One subsystem of Path2Models BMID000000140323, a genome-scale metabolic model of Mycoplasma pulmonis (strain UAB CTIP): 23 reactions and 25 genes.
The model assigns no subsystems; reactions are grouped by the KEGG pathway of their KEGG reaction, so a group may be only a fragment of its pathway. Arrows are two-way because the pipeline did not curate directions.

1. 10-Formyltetrahydrofolate:L-methionyl-tRNA N-formyltransferase, EC 2.1.2.9
   (6S)-5,6,7,8-tetrahydrofolate + N-formylmethionyl-tRNA(fMet) ⇌ 10-formyltetrahydrofolate(2-) + Met-tRNA(Met)  (intracellular)
   Genes: MYPU_0450

2. L-Methionine:tRNAMet ligase (AMP-forming), EC 6.1.1.10
   H(+) + diphosphate(3-) + AMP + Met-tRNA(Met) ⇌ ATP + L-methionine zwitterion + tRNA(Met)  (intracellular)
   Genes: MYPU_4900

3. L-Cysteine:tRNA(Cys) ligase (AMP-forming), EC 6.1.1.16
   H(+) + ATP + L-cysteine zwitterion + tRNA(Cys) ⇌ diphosphate(3-) + AMP + L-cysteinyl-tRNA(Cys)  (intracellular)
   Genes: MYPU_1770

4. L-Isoleucine:tRNA(Ile) ligase (AMP-forming), EC 6.1.1.5
   H(+) + diphosphate(3-) + AMP + L-isoleucyl-tRNA(Ile) ⇌ L-isoleucine zwitterion + ATP + tRNA(Ile)  (intracellular)
   Genes: MYPU_6670

5. L-Asparagine:tRNA(Asn) ligase (AMP-forming), EC 6.1.1.22
   H(+) + diphosphate(3-) + AMP + Asn-tRNA(Asn) ⇌ L-asparagine zwitterion + ATP + tRNA(Asn)  (intracellular)
   Genes: MYPU_7710

6. L-Histidine:tRNA(His) ligase (AMP-forming), EC 6.1.1.21
   H(+) + diphosphate(3-) + AMP + L-histidyl-tRNA(His) ⇌ L-histidine zwitterion + ATP + tRNA(His)  (intracellular)
   Genes: MYPU_3330

7. L-Phenylalanine:tRNA(Ala) ligase (AMP-forming), EC 6.1.1.20
   H(+) + diphosphate(3-) + AMP + L-phenylalanyl-tRNA(Phe) ⇌ ATP + tRNA(Phe) + L-phenylalanine  (intracellular)
   Genes: MYPU_3470 or MYPU_3480

8. L-Arginine:tRNA(Arg) ligase (AMP-forming), EC 6.1.1.19
   2 H(+) + diphosphate(3-) + AMP + Arg-tRNA(Arg) ⇌ ATP + L-argininium(1+) + tRNA(Arg)  (intracellular)
   Genes: MYPU_2430

9. glycine:tRNA(Gly) ligase (AMP-forming), EC 6.1.1.14
   H(+) + diphosphate(3-) + AMP + glycyl-tRNA(Gly) ⇌ glycine + ATP + tRNA(Gly)  (intracellular)
   Genes: MYPU_4510

10. L-Aspartate:tRNA(Asp) ligase (AMP-forming), EC 6.1.1.12, 6.1.1.23
   ATP + L-aspartate(1-) + tRNA(Asp) ⇌ diphosphate(3-) + AMP + L-aspartyl-tRNA(Asn)  (intracellular)
   Genes: MYPU_3320

11. Asp-tRNA(Asn):L-glutamine amido-ligase (ADP-forming), EC 6.3.5.6
   H2O + ATP + L-glutamine zwitterion + L-aspartyl-tRNA(Asn) ⇌ 2 H(+) + ADP + L-glutamate + Asn-tRNA(Asn) + phosphate  (intracellular)
   Genes: MYPU_2000 or MYPU_2010

12. L-glutamate:tRNA(Glu) ligase (AMP-forming), EC 6.1.1.17, 6.1.1.24
   ATP + L-glutamate + tRNA(Glu) ⇌ diphosphate(3-) + AMP + L-glutamyl-tRNA(Glu)  (intracellular)
   Genes: MYPU_6810 or MYPU_6820

13. Glu-tRNA(Gln):L-glutamine amido-ligase(ADP-forming), EC 6.3.5.7
   H2O + ATP + L-glutamine zwitterion + L-glutamyl-tRNA(Glu) ⇌ 2 H(+) + ADP + L-glutamate + Gln-tRNA(Gln) + phosphate  (intracellular)
   Genes: MYPU_2000 or MYPU_2010

14. L-Serine:tRNA(Ser) ligase (AMP-forming), EC 6.1.1.11
   H(+) + diphosphate(3-) + AMP + L-seryl-tRNA(Ser) ⇌ ATP + L-serine + tRNA(Ser)  (intracellular)
   Genes: MYPU_0340

15. L-serine:tRNASec ligase (AMP-forming), EC 6.1.1.11
   H(+) + ATP + L-serine + tRNA(Sec) ⇌ diphosphate(3-) + AMP + L-seryl-tRNA(Sec)  (intracellular)
   Genes: MYPU_0340

16. L-Valine:tRNAVal ligase (AMP-forming), EC 6.1.1.9
   H(+) + diphosphate(3-) + AMP + L-valyl-tRNA(Val) ⇌ L-valine zwitterion + ATP + tRNA(Val)  (intracellular)
   Genes: MYPU_2570

17. L-Alanine:tRNA(Ala) ligase (AMP-forming), EC 6.1.1.7
   H(+) + diphosphate(3-) + AMP + Ala-tRNA(Ala) ⇌ ATP + L-alanine zwitterion + tRNA(Ala)  (intracellular)
   Genes: MYPU_5570

18. L-Lysine:tRNALys ligase (AMP-forming), EC 6.1.1.6
   H(+) + ATP + L-lysinium(1+) + MNXM95609 ⇌ diphosphate(3-) + AMP + L-lysyl-tRNA(Lys)  (intracellular)
   Genes: MYPU_3900 or MYPU_4020

19. L-Leucine:tRNA(Leu) ligase (AMP-forming), EC 6.1.1.4
   H(+) + diphosphate(3-) + AMP + Leu-tRNA(Leu) ⇌ L-leucine zwitterion + ATP + tRNA(Leu)  (intracellular)
   Genes: MYPU_0930

20. L-Threonine:tRNA(Thr) ligase (AMP-forming), EC 6.1.1.3
   H(+) + diphosphate(3-) + AMP + L-threonyl-tRNA(Thr) ⇌ L-threonine zwitterion + ATP + tRNA(Thr)  (intracellular)
   Genes: MYPU_7460

21. L-Tryptophan -tRNA(Trp) ligase (AMP-forming), EC 6.1.1.2
   H(+) + diphosphate(3-) + AMP + L-tryptophyl-tRNA(Trp) ⇌ ATP + tRNA(Trp) + L-tryptophan zwitterion  (intracellular)
   Genes: MYPU_7450

22. L-Tyrosine:tRNA(Tyr) ligase (AMP-forming), EC 6.1.1.1
   H(+) + diphosphate(3-) + AMP + L-tyrosyl-tRNA(Tyr) ⇌ ATP + L-tyrosine zwitterion + tRNA(Tyr)  (intracellular)
   Genes: MYPU_4850

23. L-proline:tRNA(Pro) ligase (AMP-forming), EC 6.1.1.15
   H(+) + diphosphate(3-) + AMP + L-prolyl-tRNA(Pro) ⇌ L-proline + ATP + tRNA(Pro)  (intracellular)
   Genes: MYPU_1830

Subsystem: Aminoacyl-tRNA biosynthesis